Starch and sucrose metabolism in Mycoplasma hyorhinis (strain HUB-1)
Subsystem of Path2Models BMID000000141002, a genome-scale metabolic model of Mycoplasma hyorhinis (strain HUB-1). It holds 6 reactions and 7 genes.
The model assigns no subsystems; reactions are grouped by the KEGG pathway of their KEGG reaction, so a group may be only a fragment of its pathway. Arrows are two-way because the pipeline did not curate directions.

1. alpha-D-Glucose 6-phosphate ketol-isomerase (MNXR35757_i), EC 5.3.1.9
   beta-D-fructofuranose 6-phosphate(2-) <-> alpha-D-glucose 6-phosphate(2-)  (intracellular)
   Genes: MHR_0591 or MetaCyc_GHIP_618_MONOMER or MetaCyc_GHIP_619_MONOMER

2. ATP:alpha-D-glucose 6-phosphotransferase (MNXR14890_i), EC 2.7.1.1, 2.7.1.2
   H(+) + alpha-D-glucose 6-phosphate(2-) + ADP <-> ATP + alpha-D-glucose  (intracellular)
   Genes: MHR_0166

3. alpha-D-Glucose 6-phosphate phosphohydrolase (MNXR14892_i), EC 3.1.3.9
   H2O + alpha-D-glucose 6-phosphate(2-) <-> phosphate + alpha-D-glucose  (intracellular)
   Genes: MHR_0166

4. sucrose alpha-glucohydrolase (MNXR11052_i), EC 3.2.1.20, 3.2.1.21, 3.2.1.22, 3.2.1.26, 3.2.1.48
   sucrose + H2O <-> beta-D-fructofuranose + alpha-D-glucose  (intracellular)
   Genes: MetaCyc_GHIP_192_MONOMER

5. Isomaltose 6-alpha-D-glucanohydrolase (MNXR58100_i), EC 3.2.1.10, 3.2.1.21
   H2O + isomaltose <-> D-glucopyranose + alpha-D-glucose  (intracellular)
   Genes: MetaCyc_GHIP_192_MONOMER

6. beta-D-Glucose 1-phosphate 1,6-phosphomutase (MNXR6562_i), EC 5.4.2.6
   beta-D-glucose 1-phosphate(2-) <-> beta-D-glucose 6-phosphate(2-)  (intracellular)
   Genes: MHR_0185 or MetaCyc_GHIP_190_MONOMER